Glycine and Serine Metabolism in an organism or community that the file does not name
Subsystem of LLm1 (Chrats-Melkonian/mi_cheese), a genome-scale metabolic model of an organism or community that the file does not name. It holds 8 reactions and 9 genes.
The model file names no subsystems; reactions are grouped by the subsystem or pathway that their identifiers have in BiGG, VMH, KEGG or MetaCyc, so a group may be only a fragment of its pathway.

reaction | equation | compartment | EC | gene rule | PMID
D-serine dehydrogenase | NADP+ + D-Serine ⇌ 2-Aminomalonate semialdehyde + H+ + NADPH | cytosol | - | CHCC10675_ID_11_47 or CHCC10675_ID_48_14 | -
L-serine dehydrogenase | NADP+ + L-Serine ⇌ 2-Aminomalonate semialdehyde + H+ + NADPH | cytosol | 1.1.1.276 | CHCC10675_ID_11_47 or CHCC10675_ID_48_14 | -
Phosphoglycerate dehydrogenase | 3-Phospho-D-glycerate + NAD+ → 3-Phosphohydroxypyruvate + H+ + NADH | cytosol | 1.1.1.95 | CHCC10675_ID_27_32 | -
Phosphoserine transaminase | 3-Phosphohydroxypyruvate + L-Glutamate → 2-Oxoglutarate + O-Phospho-L-serine | cytosol | 2.6.1.52 | CHCC10675_ID_27_33 | -
Phosphoserine phosphatase (L-serine) | H2O + O-Phospho-L-serine → Phosphate + L-Serine | cytosol | 3.1.3.3 | CHCC10675_ID_27_31 or CHCC10675_ID_2_25 | -
Glycine hydroxymethyltransferase, reversible | L-Serine + 5,6,7,8-Tetrahydrofolate ⇌ Glycine + H2O + 5,10-Methylenetetrahydrofolate | cytosol | 2.1.2.1 | CHCC10675_ID_27_35 | -
Glycine C-acetyltransferase | Acetyl-CoA + Glycine ⇌ L-2-Amino-3-oxobutanoate + CoA | cytosol | 2.3.1.37 | - | -
L-serine deaminase | L-Serine → Ammonium + Pyruvate | cytosol | 4.3.1.19 | CHCC10675_ID_40_21 and CHCC10675_ID_40_22 | -

Genes: CHCC10675_ID_11_47, CHCC10675_ID_48_14, CHCC10675_ID_27_35, CHCC10675_ID_27_32, CHCC10675_ID_27_33, CHCC10675_ID_27_31, CHCC10675_ID_2_25, CHCC10675_ID_40_21, CHCC10675_ID_40_22